Gut microbiome atlas model msp_0639: Arginine and proline metabolism
Organism: Faecalibacterium prausnitzii 6 (metagenomic species pangenome msp_0639)
18 reactions.
The model file names no subsystems; reactions are grouped by the subsystem or pathway that their identifiers have in BiGG, VMH, KEGG or MetaCyc, so a group may be only a fragment of its pathway.

1. L-Arginine carboxy-lyase, EC 4.1.1.19
   L-Arginine + H+ -> CO2 + Agmatine  (cytosol)

2. Agmatine amidinohydrolase, EC 3.5.3.11
   H2O + Agmatine -> Urea + Putrescine  (cytosol)

3. L-Proline:NAD+ 5-oxidoreductase, EC 1.5.1.2
   NAD + L-Proline <-> NADH + H+ + 1-Pyrroline-5-carboxylate  (cytosol)

4. L-Proline:NADP+ 5-oxidoreductase, EC 1.5.1.2
   NADP + L-Proline <-> NADPH + H+ + 1-Pyrroline-5-carboxylate  (cytosol)

5. Creatinine amidohydrolase, EC 3.5.2.10
   H2O + Creatinine -> Creatine  (cytosol)

6. N2-Acetyl-L-ornithine:2-oxoglutarate aminotransferase, EC 2.6.1.11
   2-Oxoglutarate + N-Acetylornithine <-> L-Glutamate + 2-Acetamido-5-oxopentanoate  (cytosol)

7. ATP:L-glutamate 5-phosphotransferase, EC 2.7.2.11
   ATP + L-Glutamate + H+ <-> ADP + L-Glutamyl 5-phosphate  (cytosol)

8. L-Glutamate-5-semialdehyde:NADP+ 5-oxidoreductase (phosphorylationg), EC 1.2.1.41
   NADP + Phosphate + L-Glutamate5-semialdehyde <-> NADPH + L-Glutamyl 5-phosphate  (cytosol)

9. Acetyl-CoA:L-glutamate N-acetyltransferase, EC 2.3.1.1
   Acetyl-CoA + L-Glutamate -> CoA + H+ + N-Acetyl-L-glutamate  (cytosol)

10. N2-Acetyl-L-ornithine:L-glutamate N-acetyltransferase, EC 2.3.1.35
   L-Glutamate + N-Acetylornithine <-> Ornithine + N-Acetyl-L-glutamate  (cytosol)

11. L-Ornithine carboxy-lyase, EC 4.1.1.17
   Ornithine + H+ -> CO2 + Putrescine  (cytosol)

12. Carbamoyl-phosphate:L-ornithine carbamoyltransferase, EC 2.1.3.3
   Ornithine + Carbamoylphosphate -> Phosphate + 2 H+ + Citrulline  (cytosol)

13. ATP:N-acetyl-L-glutamate 5-phosphotransferase, EC 2.7.2.8
   ATP + H+ + N-Acetyl-L-glutamate <-> ADP + n-acetylglutamyl-phosphate  (cytosol)

14. N-Acetyl-L-glutamate-5-semialdehyde:NADP+ 5-oxidoreductase, EC 1.2.1.38
   NADP + Phosphate + 2-Acetamido-5-oxopentanoate <-> NADPH + n-acetylglutamyl-phosphate  (cytosol)

15. trans-4-Hydroxy-L-proline:NAD+ 5-oxidoreductase, EC 1.5.1.2, 1.5.1.12
   NAD + trans-4-Hydroxy-L-proline <-> NADH + H+ + 3-Hydroxy-L-1-pyrroline-5-carboxylate  (cytosol)

16. trans-4-Hydroxy-L-proline:NADP+ 5-oxidoreductase, EC 1.5.1.2, 1.5.1.12
   NADP + trans-4-Hydroxy-L-proline <-> NADPH + H+ + 3-Hydroxy-L-1-pyrroline-5-carboxylate  (cytosol)

17. N-Acetylputrescine:oxygen, EC 1.4.3.4
   H2O + O2 + N-Acetylputrescine -> NH3 + H2O2 + N4-Acetylaminobutanal  (cytosol)

18. D-Aspartate:2-oxoglutarate aminotransferase, EC 2.6.1.21
   D-Aspartate + 4-Hydroxy-2-oxoglutarate <-> Oxaloacetate + 4-Hydroxy-L-glutamate  (cytosol)